One subsystem of AGORA 1.03 Megamonas funiformis YIT 11815, a genome-scale metabolic model of Megamonas funiformis YIT 11815: 9 reactions and 13 genes.

- L-alanine + Water + Nicotinamide adenine dinucleotide <=> proton + Nicotinamide adenine dinucleotide - reduced + Ammonium + pyruvate in the cytosol. Alanine dehydrogenase (EC 1.4.1.1), encoded by g.27486.CDS.2326.
- L-alanine <=> D-alanine in the cytosol. Alanine Racemase (EC 5.1.1.1), encoded by 742816.3.peg.1927.
- 2 D-alanine + ATP => ADP + D-Alanyl-D-alanine + proton + hydrogenphosphate in the cytosol. D-alanine--D-alanine ligase (EC 6.3.2.4), encoded by unknown gene.
- N-acetyl-L-aspartate(2-) + Water => acetate + L-aspartate(1-) in the cytosol. N-Acetyl-L-Aspartate Amidohydrolase (EC 3.5.1.14, 3.5.1.15), encoded by g.27486.CDS.1470.
- L-aspartate(1-) + ATP + L-citrulline => AMP + N(omega)-(L-Arginino)succinate + proton + Diphosphate in the cytosol. Argininosuccinate Synthase (EC 6.3.4.5), encoded by 742816.3.peg.1492.
- N(omega)-(L-Arginino)succinate <=> L-argininium(1+) + Fumarate in the cytosol. Argininosuccinate Lyase (EC 4.3.2.1), encoded by 742816.3.peg.1493.
- L-aspartate(1-) => Fumarate + Ammonium in the cytosol. L-aspartase (EC 4.3.1.1), encoded by 742816.3.peg.563.
- 2-Oxoglutarate + L-aspartate(1-) <=> L-glutamate(1-) + Oxaloacetate in the cytosol. Aspartate Transaminase (EC 2.6.1.1), encoded by 742816.3.peg.1842 or 742816.3.peg.1876 or 742816.3.peg.20 or 742816.3.peg.2256 or 742816.3.peg.2331 or 742816.3.peg.2364.
- L-asparagine + Water => L-aspartate(1-) + Ammonium in the cytosol. L-Asparagine Amidohydrolase / Cyanoamino Acid Metabolism / Nitrogen Metabolism Ec:3.5.1.1 Ec:3.5.1.38, encoded by 742816.3.peg.1799.

Genes: g.27486.CDS.2326, 742816.3.peg.1927, 742816.3.peg.1493, 742816.3.peg.1492, 742816.3.peg.563, 742816.3.peg.1842, 742816.3.peg.1876, 742816.3.peg.20, 742816.3.peg.2256, 742816.3.peg.2331, 742816.3.peg.2364, g.27486.CDS.1470, 742816.3.peg.1799

Subsystem: Alanine and aspartate metabolism